Lactobacillus casei strain MJA 12 (Tjmoutinho/Lactobacillus): Valine, leucine and isoleucine degradation
Organism: Lacticaseibacillus casei
13 reactions and 5 genes.
The model file names no subsystems; reactions are grouped by the subsystem or pathway that their identifiers have in BiGG, VMH, KEGG or MetaCyc, so a group may be only a fragment of its pathway.

1. 2-methylpropanoyl-CoA:enzyme N6-(dihydrolipoyl)lysine S-(2-methylpropanoyl)transferase (rxn01925_c), EC 2.3.1.168
   Dihydrolipoamide + Isobutyryl-CoA ⇌ CoA + S-(2-Methylpropionyl)-dihydrolipoamide  (cytosol)
   Genes: 1582__SBML_DOTWSBML_DOT__peg_._861

2. rxn07431 (rxn07431_c), EC 1.2.4.4
   Lipoamide + 2-Methyl-1-hydroxypropyl-TPP ⇌ TPP + S-(2-Methylpropionyl)-dihydrolipoamide  (cytosol)
   Genes: 1582__SBML_DOTWSBML_DOT__peg_._862 and 1582__SBML_DOTWSBML_DOT__peg_._863

3. rxn07434 (rxn07434_c), EC 1.2.4.4
   TPP + H+ + 3MOP → CO2 + 2-Methyl-1-hydroxybutyl-TPP  (cytosol)
   Genes: 1582__SBML_DOTWSBML_DOT__peg_._862 and 1582__SBML_DOTWSBML_DOT__peg_._863

4. rxn07435 (rxn07435_c), EC 1.2.4.4
   Lipoamide + 2-Methyl-1-hydroxybutyl-TPP ⇌ TPP + S-(2-Methylbutanoyl)-dihydrolipoamide-E  (cytosol)
   Genes: 1582__SBML_DOTWSBML_DOT__peg_._862 and 1582__SBML_DOTWSBML_DOT__peg_._863

5. rxn07433 (rxn07433_c), EC 1.2.4.4
   Lipoamide + 3-Methyl-1-hydroxybutyl-TPP ⇌ TPP + S-(3-Methylbutanoyl)-dihydrolipoamide-E  (cytosol)
   Genes: 1582__SBML_DOTWSBML_DOT__peg_._862 and 1582__SBML_DOTWSBML_DOT__peg_._863

6. rxn07430 (rxn07430_c), EC 1.2.4.4
   TPP + H+ + 3-Methyl-2-oxobutanoate → CO2 + 2-Methyl-1-hydroxypropyl-TPP  (cytosol)
   Genes: 1582__SBML_DOTWSBML_DOT__peg_._862 and 1582__SBML_DOTWSBML_DOT__peg_._863

7. rxn07432 (rxn07432_c), EC 1.2.4.4
   TPP + H+ + 4MOP → CO2 + 3-Methyl-1-hydroxybutyl-TPP  (cytosol)
   Genes: 1582__SBML_DOTWSBML_DOT__peg_._862 and 1582__SBML_DOTWSBML_DOT__peg_._863

8. 3-methylbutanoyl-CoA:enzyme N6-(dihydrolipoyl)lysine S-(3-methylbutanoyl)transferase (rxn06586_c), EC 2.3.1.168
   Dihydrolipoamide + Isovaleryl-CoA ⇌ CoA + S-(3-Methylbutanoyl)-dihydrolipoamide-E  (cytosol)
   Genes: 1582__SBML_DOTWSBML_DOT__peg_._861

9. (S)-2-methylbutanoyl-CoA:enzyme N6-(dihydrolipoyl)lysine S-(2-methylbutanoyl)transferase (rxn06335_c), EC 2.3.1.168
   Dihydrolipoamide + 2-Methylbutyryl-CoA ⇌ CoA + S-(2-Methylbutanoyl)-dihydrolipoamide-E  (cytosol)
   Genes: 1582__SBML_DOTWSBML_DOT__peg_._861

10. L-Isoleucine:2-oxoglutarate aminotransferase (rxn01575_c), EC 2.6.1.42
   2-Oxoglutarate + L-Isoleucine ⇌ L-Glutamate + 3MOP  (cytosol)
   Genes: 1582__SBML_DOTWSBML_DOT__peg_._3041

11. L-Valine:2-oxoglutarate aminotransferase (rxn00903_c), EC 2.6.1.42, 2.6.1.6
   2-Oxoglutarate + L-Valine ⇌ L-Glutamate + 3-Methyl-2-oxobutanoate  (cytosol)
   Genes: 1582__SBML_DOTWSBML_DOT__peg_._3041

12. L-Leucine:2-oxoglutarate aminotransferase (rxn00806_c), EC 2.6.1.42, 2.6.1.6, 2.6.1.67
   2-Oxoglutarate + L-Leucine ⇌ L-Glutamate + 4MOP  (cytosol)
   Genes: 1582__SBML_DOTWSBML_DOT__peg_._3041

13. acetyl-CoA:propanoyl-CoA 2-C-acetyltransferase (rxn00676_c), EC 2.3.1.16, 2.3.1.9
   Acetyl-CoA + Propionyl-CoA ⇌ CoA + 2-Methylacetoacetyl-CoA  (cytosol)
   Genes: 1582__SBML_DOTWSBML_DOT__peg_._2084

Genes: 1582__SBML_DOTWSBML_DOT__peg_._862, 1582__SBML_DOTWSBML_DOT__peg_._863, 1582__SBML_DOTWSBML_DOT__peg_._861, 1582__SBML_DOTWSBML_DOT__peg_._3041, 1582__SBML_DOTWSBML_DOT__peg_._2084